One subsystem of Psychrobacter_cryohalolentis_S28_bc23__testmultiplegenomes.RAST.fbamodel (TheMEMOLab/SalmonMicrobialGenomeAtlas_SMGA), a genome-scale metabolic model of Psychrobacter cryohalolentis: 4 reactions and 6 genes.
The model file names no subsystems; reactions are grouped by the subsystem or pathway that their identifiers have in BiGG, VMH, KEGG or MetaCyc, so a group may be only a fragment of its pathway.

- NAD + CoA + 3-Oxopropanoate <=> NADH + CO2 + Acetyl-CoA in the cytosol_0. 3 Oxopropanoate NAD plus oxidoreductase decarboxylating CoA acetylating (EC 1.2.1.18, 1.2.1.27), encoded by Psychrobacter_cryohalolentis_S28_bc23__testmultiplegenomes.RAST.CDS.1642.
- L-Aspartate + H+ => CO2 + beta-Alanine in the cytosol_0. L aspartate 1 carboxy lyase beta alanine forming (EC 4.1.1.11, 4.1.1.15), encoded by Psychrobacter_cryohalolentis_S28_bc23__testmultiplegenomes.RAST.CDS.189.
- NADH + 2 H+ + beta-Alanine <=> H2O + NAD + 3-Aminopropanal in the cytosol_0. 3 aminopropanal NAD plus oxidoreductase (EC 1.2.1.-, 1.2.1.19, 1.2.1.3), encoded by Psychrobacter_cryohalolentis_S28_bc23__testmultiplegenomes.RAST.CDS.1130 or Psychrobacter_cryohalolentis_S28_bc23__testmultiplegenomes.RAST.CDS.1200 or Psychrobacter_cryohalolentis_S28_bc23__testmultiplegenomes.RAST.CDS.1991.
- ATP + beta-Alanine + Pantoate => PPi + AMP + 2 H+ + PAN in the cytosol_0. Pantoate beta alanine ligase AMP forming (EC 6.3.2.1), encoded by Psychrobacter_cryohalolentis_S28_bc23__testmultiplegenomes.RAST.CDS.130.

Subsystem: beta-Alanine metabolism